Fluorene degradation in Arabidopsis thaliana
Subsystem of AraGEM3 (AsaLap/PlantGEMs), a genome-scale metabolic model of Arabidopsis thaliana. It holds 5 reactions and 74 genes.

- Acetaldehyde + Pyruvate_c <=> 4-Hydroxy-2-oxopentanoate in the cytosol. threonine aldolase family protein (EC 4.1.3.39), no gene assigned.
- 2-Hydroxymuconate => (Z)-5-Oxohex-2-enedioate in the cytosol. enoyl-CoA hydratase/isomerase family (EC 5.3.2.-), no gene assigned.
- (Z)-5-Oxohex-2-enedioate + H2O_c => 4-Hydroxy-2-oxopentanoate + CO2_c in the cytosol. 2,3-biphosphoglycerate-independent phosphoglycerate mutase family protein / phosphoglyceromutase family protein (EC 4.1.1.-), encoded by AT4G09520.
- (+)-(3S,4R)-cis-3,4-Dihydroxy-3,4-dihydrofluorene => 3,4-Dihydroxyfluorene + 2 H+_c in the cytosol. isoflavone reductase, putative (EC 1.3.1.-), encoded by AT1G75280 or PRR2.
- Fluorene + Oxygen_c + 2 H+_c + 2 e- => Fluoren-9-ol + H2O_c in the cytosol. cytochrome P450, putative (EC 1.14.-.-), encoded by CYP78A8 or CYP86A4 or CYP77B1 or CYP71A18 or CYP71B28 or CYP71B29 or CYP78A5 or CYP71A12 or CYP71A13 or LYC or CYP90D1 or CYP71B16 or CYP71B17 or CYP71B19 or CYP71B21 or CYP71B22 or CYP71B23 or CYP71B3 or CYP71B24 or CYP71B25 or CYP71B4 or CYP71B26 or CYP71B34 or CYP71B35 or CYP71B36 or PAD3 or BR6OX2 or CYP71B38 or BT2 or CYP76G1 or CYP71B5 or CYP71B30P or CYP71B31 or CYP94D2 or DES-1-LIKE or CYP71A19 or CYP71A20 or CYP705A2 or CYP705A3 or CYP82C4 or FAH1 or ROT3 or CYP81H1 or CYP81D5 or CYP81D4 or CYP81D3 or CYP81D2 or CYP81D8 or CYP81F3 or CYP81F4 or CYP91A2 or CYP84A4 or CYP77A9 or CYP77A4 or CPD or CYP78A7 or CYP86B1 or CYP71A15 or CYP71A14 or CYP71B11 or CYP71B12 or CYP71B13 or CYP71B14 or CYP81D1 or BR6OX1 or CYP71A16 or CYP96A4 or LUT2 or CYP81F2 or CYP71B10 or CYP86A1.

Genes: AT4G09520, CYP78A8, CYP86A4, CYP77B1, CYP71A18, CYP71B28, CYP71B29, CYP78A5, CYP71A12, CYP71A13, LYC, CYP90D1, CYP71B16, CYP71B17, CYP71B19, CYP71B21, CYP71B22, CYP71B23, CYP71B3, CYP71B24, CYP71B25, CYP71B4, CYP71B26, CYP71B34, CYP71B35, CYP71B36, PAD3, BR6OX2, CYP71B38, BT2, CYP76G1, CYP71B5, CYP71B30P, CYP71B31, CYP94D2, DES-1-LIKE, CYP71A19, CYP71A20, CYP705A2, CYP705A3, CYP82C4, FAH1, ROT3, CYP81H1, CYP81D5, CYP81D4, CYP81D3, CYP81D2, CYP81D8, CYP81F3, CYP81F4, CYP91A2, CYP84A4, CYP77A9, CYP77A4, CPD, CYP78A7, CYP86B1, CYP71A15, CYP71A14, CYP71B11, CYP71B12, CYP71B13, CYP71B14, CYP81D1, BR6OX1, CYP71A16, CYP96A4, LUT2, CYP81F2, CYP71B10, CYP86A1, AT1G75280, PRR2